Cardiolipin Biosynthesis CL(a-13:0/i-22:0/i-13:0/a-21:0) (SMP0048607, PW049514)

Organism: Homo sapiens
Category: Disease

Summary
Cardiolipin (CL) is an important component of the inner mitochondrial membrane where it constitutes about 20% of the total lipid composition. It is essential for the optimal function of numerous enzymes that are involved in mitochondrial energy metabolism. (Wikipedia) Cardiolipin biosynthesis occurs mainly in the mitochondria, but there also exists an alternative synthesis route for CDP-diacylglycerol that takes place in the endoplasmic reticulum. This second route may supplement this pathway. All membrane-localized enzymes are coloured dark green in the image. First, dihydroxyacetone phosphate (or glycerone phosphate) from glycolysis is used by the cytosolic enzyme glycerol-3-phosphate dehydrogenase [NAD(+)] to synthesize sn-glycerol 3-phosphate. Second, the mitochondrial outer membrane enzyme glycerol-3-phosphate acyltransferase esterifies an acyl-group to the sn-1 position of sn-glycerol 3-phosphate to form 1-acyl-sn-glycerol 3-phosphate (lysophosphatidic acid or LPA). Third, the enzyme 1-acyl-sn-glycerol-3-phosphate acyltransferase converts LPA into phosphatidic acid (PA or 1,2-diacyl-sn-glycerol 3-phosphate) by esterifying an acyl-group to the sn-2 position of the glycerol backbone. PA is then transferred to the inner mitochondrial membrane to continue cardiolipin synthesis. Fourth, magnesium-dependent phosphatidate cytidylyltransferase catalyzes the conversion of PA into CDP-diacylglycerol. Fifth, CDP-diacylglycerol--glycerol-3-phosphate 3-phosphatidyltransferase synthesizes phosphatidylglycerophosphate (PGP). Sixth, phosphatidylglycerophosphatase and protein-tyrosine phosphatase dephosphorylates PGP to form phosphatidylglycerol (PG). Last, cardiolipin synthase catalyzes the synthesis of cardiolipin by transferring a phosphatidyl group from a second CDP-diacylglycerol to PG. It requires a divalent metal cation cofactor. Newly synthesized cardiolipins undergo remodeling, a process carried out by the enzyme tafazzin. A mutated tafazzin gene disrupts this post-synthetic remodeling and causes Barth syndrome (BTHS), an X-linked human disease (PMID: 16973164). BTHS patients seem to lack acyl specificity and consequently, many potential cardiolipin species can exist (PMID: 16226238).

Proteins
Phosphatidate cytidylyltransferase 2 (CDS2, O95674); Cardiolipin synthase (CRLS1, Q9UJA2); CDP-diacylglycerol--glycerol-3-phosphate 3-phosphatidyltransferase, mitochondrial (PGS1, Q32NB8); Glycerol-3-phosphate acyltransferase 1, mitochondrial (GPAM, Q9HCL2); Glycerol-3-phosphate dehydrogenase [NAD(+)], cytoplasmic (GPD1, P21695); Phosphatidylglycerophosphatase and protein-tyrosine phosphatase 1 (PTPMT1, Q8WUK0); 1-acyl-sn-glycerol-3-phosphate acyltransferase epsilon (AGPAT5, Q9NUQ2)

Metabolites
Anteisotridecanoyl-CoA; CDP-DG(a-13:0/i-22:0); CDP-DG(i-13:0/a-21:0); CL(a-13:0/i-22:0/i-13:0/a-21:0); Coenzyme A; Cytidine monophosphate; Cytidine triphosphate; Dihydroxyacetone phosphate; Glycerol 3-phosphate; Hydrogen Ion; Isodocosanoyl-CoA; LPA(a-13:0/0:0); NAD; NADH; PA(a-13:0/i-22:0); PG(a-13:0/i-22:0); PGP(a-13:0/i-22:0); Phosphate; Pyrophosphate; Water

Reactions
1. NADH + Dihydroxyacetone phosphate + Hydrogen Ion => NAD + Glycerol 3-phosphate; catalyst: Glycerol-3-phosphate dehydrogenase [NAD(+)], cytoplasmic (GPD1)
2. Anteisotridecanoyl-CoA + Glycerol 3-phosphate => Coenzyme A + LPA(a-13:0/0:0); catalyst: Glycerol-3-phosphate acyltransferase 1, mitochondrial (GPAM)
3. LPA(a-13:0/0:0) + Isodocosanoyl-CoA => Coenzyme A + PA(a-13:0/i-22:0); catalyst: 1-acyl-sn-glycerol-3-phosphate acyltransferase epsilon (AGPAT5)
4. Cytidine triphosphate + PA(a-13:0/i-22:0) => CDP-DG(a-13:0/i-22:0) + Pyrophosphate; catalyst: Phosphatidate cytidylyltransferase 2 (CDS2); EC 2.7.7.41
5. CDP-DG(a-13:0/i-22:0) + Glycerol 3-phosphate => PGP(a-13:0/i-22:0) + Cytidine monophosphate; catalyst: CDP-diacylglycerol--glycerol-3-phosphate 3-phosphatidyltransferase, mitochondrial (PGS1); EC 2.7.8.5
6. PGP(a-13:0/i-22:0) + Water => PG(a-13:0/i-22:0) + Phosphate; catalyst: Phosphatidylglycerophosphatase and protein-tyrosine phosphatase 1 (PTPMT1)
7. PG(a-13:0/i-22:0) + CDP-DG(i-13:0/a-21:0) => Cytidine monophosphate + CL(a-13:0/i-22:0/i-13:0/a-21:0); catalyst: Cardiolipin synthase (CRLS1)

Linked pathways
Glycolysis via Dihydroxyacetone phosphate

References
PMID 16678169, PMID 21173190, PMID 22409430, PMID 18238778, PMID 16460752, PMID 24549054, PMID 7772607, PMID 14702039, PMID 17974005